Path2Models BMID000000140816: Biosynthesis of vancomycin group antibiotics
Organism: Bifidobacterium longum subsp. longum (strain ATCC 15707 / DSM 20219 / JCM 1217 / NCTC 11818 / E194b)
1 reaction and 1 gene.
The model assigns no subsystems; reactions are grouped by the KEGG pathway of their KEGG reaction, so a group may be only a fragment of its pathway. Arrows are two-way because the pipeline did not curate directions.

1. dTDPglucose 4,6-hydro-lyase (MNXR5009_i), EC 4.2.1.46
   H2O + dTDP-4-dehydro-6-deoxy-alpha-D-glucose ⇌ dTDP-alpha-D-glucose  (intracellular)
   Genes: rfbB
   KEGG R06513